Cysteine Metabolism in an organism or community that the file does not name
Subsystem of GCF_019130895.1 (pascalaldo/bigg_models_data), a genome-scale metabolic model of an organism or community that the file does not name. It holds 5 reactions and 17 genes.
The model file names no subsystems; reactions are grouped by the subsystem or pathway that their identifiers have in BiGG, VMH, KEGG or MetaCyc, so a group may be only a fragment of its pathway.

1. Alanyl aminopeptidase (cys-gly), EC 3.4.11.1, 3.4.11.2, 3.4.11.23, 3.4.13.-, 3.4.13.18
   Cys Gly + H2O => L-Cysteine + Glycine  (cytosol)
   Genes: CLOINNGCF_019130895_07850 or CLOINNGCF_019130895_07985 or CLOINNGCF_019130895_19000 or (CLOINNGCF_019130895_12085 and CLOINNGCF_019130895_23705)

2. Cysteine Desulfhydrase, EC 4.4.1.1, 4.4.1.28, 4.4.1.8
   L-Cysteine + H2O => Hydrogen sulfide + Ammonium + Pyruvate  (cytosol)
   Genes: CLOINNGCF_019130895_02875 or CLOINNGCF_019130895_04710 or CLOINNGCF_019130895_07845 or CLOINNGCF_019130895_08370

3. Cysteine synthase, EC 2.5.1.47, 2.5.1.65
   O-Acetyl-L-serine + Hydrogen sulfide => Acetate + L-Cysteine + H+  (cytosol)
   Genes: CLOINNGCF_019130895_09605 or CLOINNGCF_019130895_09785 or CLOINNGCF_019130895_22120

4. Cysteine desulfurase
   L-Cysteine <=> L-Alanine + Sulfur  (cytosol)
   Genes: CLOINNGCF_019130895_19000

5. Serine O-acetyltransferase, EC 2.3.1.30
   Acetyl-CoA + L-Serine <=> O-Acetyl-L-serine + CoA  (cytosol)
   Genes: CLOINNGCF_019130895_08420 or CLOINNGCF_019130895_09610 or CLOINNGCF_019130895_11095 or CLOINNGCF_019130895_11115 or CLOINNGCF_019130895_14215

Genes: CLOINNGCF_019130895_07850, CLOINNGCF_019130895_07985, CLOINNGCF_019130895_19000, CLOINNGCF_019130895_12085, CLOINNGCF_019130895_23705, CLOINNGCF_019130895_02875, CLOINNGCF_019130895_04710, CLOINNGCF_019130895_07845, CLOINNGCF_019130895_08370, CLOINNGCF_019130895_09605, CLOINNGCF_019130895_09785, CLOINNGCF_019130895_22120, CLOINNGCF_019130895_08420, CLOINNGCF_019130895_09610, CLOINNGCF_019130895_11095, CLOINNGCF_019130895_11115, CLOINNGCF_019130895_14215